# Polyketide sugar unit biosynthesis - Streptococcus sp. KHUD_010
KEGG pathway stkh00523
Organism: Streptococcus sp. KHUD_010 (Prokaryotes > Bacteria > Bacilli > Streptococcus)
The steps and any description are KEGG's general ones. This genome's genes are matched to them by orthology.
Only part of this genome's gene assignments is listed here.
Class: Metabolism > Metabolism of terpenoids and polyketides

[Reactions]
  dTDP-glucose => dTDP-4-oxo-6-deoxy-D-glucose. dTDP-glucose <=> dTDP-4-oxo-6-deoxy-D-glucose + H2O (R06513, EC 4.2.1.46). Catalysed by dTDP-glucose 4,6-dehydratase: rfbB (ABKA15_05945).
